One subsystem of Draft network from ecol, a genome-scale metabolic model of Ralstonia pseudosolanacearum GMI1000: 33 reactions and 16 genes.
The model file names no subsystems; reactions are grouped by the subsystem or pathway that their identifiers have in BiGG, VMH, KEGG or MetaCyc, so a group may be only a fragment of its pathway.

- H2O + two disacharide linked murein units, tripeptide crosslinked tripeptide (A2pm-greater_thanA2pm) (middle of chain) → two linked disacharide tripeptide murein units (uncrosslinked, middle of chain) in the periplasm. murein L,D-endopeptidase (murein3px3p) (periplasm), no gene assigned.
- two linked disacharide tripeptide murein units (uncrosslinked, middle of chain) → 2 N-Acetyl-D-glucosamine(anhydrous)N-Acetylmuramyl-tripeptide in the periplasm. murein lytic transglycosylase (murein3p3p) (periplasm), encoded by (RSc2876) or (no_ortholog) or (RSc0977) or (RSc0918) or (RSc0088) or (no_ortholog).
- N-Acetyl-D-glucosamine(anhydrous)N-Acetylmuramyl-tripeptide + H2O → L-alanine-D-glutamate-meso-2,6-diaminoheptanedioate + N-Acetyl-D-glucosamine(anhydrous)N-Acetylmuramic acid in the periplasm. N-Acetyl-D-glucosamine(anhydrous)N-Acetylmuramyl-tripeptide amidase (periplasm), encoded by (no_ortholog) or (no_ortholog) or (RSc2539).
- ATP [cytoplasm] + L-alanine-D-glutamate-meso-2,6-diaminoheptanedioate [periplasm] + H2O [cytoplasm] → H+ [cytoplasm] + ADP [cytoplasm] + L-alanine-D-glutamate-meso-2,6-diaminoheptanedioate [cytoplasm] + Phosphate [cytoplasm]. tripeptide (LalaDgluMdap) transport via ABC system (periplasm), encoded by no_ortholog and no_ortholog and no_ortholog and RSc1884 and RSc1885.
- UDP-N-acetylmuramate + ATP + L-alanine-D-glutamate-meso-2,6-diaminoheptanedioate → ADP + Phosphate + UDP-N-acetylmuramoyl-L-alanyl-D-gamma-glutamyl-meso-2,6-diaminopimelate + H+ in the cytoplasm. UDP-N-acetylmuramate:L-alanyl-gamma-D-glutamyl-meso-diaminopimelate ligase, encoded by RSc2782.
- N-Acetyl-D-glucosamine(anhydrous)N-Acetylmuramic acid [periplasm] + H+ [periplasm] → N-Acetyl-D-glucosamine(anhydrous)N-Acetylmuramic acid [cytoplasm] + H+ [cytoplasm]. GlcNAc-anhMurNAc transport in via proton symport (periplasm), encoded by RSc0154.
- N-Acetyl-D-glucosamine(anhydrous)N-Acetylmuramic acid + H2O → 1,6-anhydrous-N-Acetylmuramate + N-Acetyl-D-glucosamine in the cytoplasm. N-Acetyl-D-glucosamine(anhydrous)N-Acetylmuramyl beta -1,4-N-acetylglucosaminidase, encoded by RSc1068.
- ATP + H2O + 1,6-anhydrous-N-Acetylmuramate → ADP + H+ + N-acetylmuramate 6-phosphate in the cytoplasm. 1,6-anhydrous-N-Acetylmuramate kinase, encoded by RSc0495.
- H+ [periplasm] + N-Acetyl-D-glucosamine(anhydrous)N-Acetylmuramyl-tripeptide [periplasm] → H+ [cytoplasm] + N-Acetyl-D-glucosamine(anhydrous)N-Acetylmuramyl-tripeptide [cytoplasm]. GlcNAc-anhMurNAc tripeptide transport in via proton symport (periplasm), encoded by RSc0154.
- N-Acetyl-D-glucosamine(anhydrous)N-Acetylmuramyl-tripeptide + H2O → N-Acetyl-D-glucosamine + 1,6-anhydrous-N-Acetylmuramyl-tripeptide in the cytoplasm. N-Acetyl-D-glucosamine(anhydrous)N-Acetylmuramyl-tripeptide beta -1,4-N-acetylglucosaminidase, encoded by RSc1068.
- H2O + 1,6-anhydrous-N-Acetylmuramyl-tripeptide → L-alanine-D-glutamate-meso-2,6-diaminoheptanedioate + 1,6-anhydrous-N-Acetylmuramate in the cytoplasm. anhydrous-N-Acetylmuramyl-tripeptide amidase, encoded by RSc2806.
- N-Acetyl-D-glucosamine(anhydrous)N-Acetylmuramyl-tripeptide + H2O → N-Acetyl-D-glucosamine(anhydrous)N-Acetylmuramic acid + L-alanine-D-glutamate-meso-2,6-diaminoheptanedioate in the cytoplasm. N-Acetyl-D-glucosamine(anhydrous)N-Acetylmuramyl-tripeptide amidase, encoded by RSc2806.
- three disacharide linked murein units (tetrapeptide crosslinked tetrapeptide (A2pm-greater_thanD-ala) & tetrapeptide corsslinked tetrapeptide (A2pm-greater_thanD-ala)) (middle of chain) + H2O → three disacharide linked murein units (tetrapeptide crosslinked tetrapeptide (A2pm-greater_thanD-ala), one uncrosslinked tetrapaptide) (middle of chain) in the periplasm. murein D,D-endopeptidase (murein4px4px4p) (periplasm), encoded by (RSc1609) or (no_ortholog) or (RSc0584).
- three disacharide linked murein units (tetrapeptide crosslinked tetrapeptide (A2pm-greater_thanD-ala), one uncrosslinked tetrapaptide) (middle of chain) → two disacharide linked murein units, tetrapeptide corsslinked tetrapeptide (A2pm-greater_thanD-ala) (middle of chain) + N-Acetyl-D-glucosamine(anhydrous)N-Acetylmuramyl-tetrapeptide in the periplasm. murein lytic transglycosylase (murein4px4p4p) (periplasm), encoded by (RSc2876) or (no_ortholog) or (RSc0977) or (RSc0918) or (RSc0088) or (no_ortholog).
- H2O + N-Acetyl-D-glucosamine(anhydrous)N-Acetylmuramyl-tetrapeptide → L-alanine-D-glutamate-meso-2,6-diaminoheptanedioate-D-alanine + N-Acetyl-D-glucosamine(anhydrous)N-Acetylmuramic acid in the periplasm. N-Acetyl-D-glucosamine(anhydrous)N-Acetylmuramyl-tetrapeptide amidase (periplasm), encoded by (no_ortholog) or (no_ortholog) or (RSc2539).
- L-alanine-D-glutamate-meso-2,6-diaminoheptanedioate-D-alanine + H2O → L-alanine-D-glutamate-meso-2,6-diaminoheptanedioate + D-Alanine in the periplasm. tetrapeptide L,D-carboxypeptidase (periplasm), no gene assigned.
- ATP [cytoplasm] + H2O [cytoplasm] + L-alanine-D-glutamate-meso-2,6-diaminoheptanedioate-D-alanine [periplasm] → H+ [cytoplasm] + Phosphate [cytoplasm] + ADP [cytoplasm] + L-alanine-D-glutamate-meso-2,6-diaminoheptanedioate-D-alanine [cytoplasm]. tetrapeptide (LalaDgluMdapDala) transport via ABC system (periplasm), encoded by no_ortholog and no_ortholog and no_ortholog and RSc1884 and RSc1885.
- H2O + L-alanine-D-glutamate-meso-2,6-diaminoheptanedioate-D-alanine → L-alanine-D-glutamate-meso-2,6-diaminoheptanedioate + D-Alanine in the cytoplasm. tetrapeptide L,D-carboxypeptidase, encoded by RSc1452.
- UDP-N-acetylmuramate + ATP + L-alanine-D-glutamate-meso-2,6-diaminoheptanedioate-D-alanine → UDP-N-acetylmuramoyl-L-alanyl-D-gamma-glutamyl-meso-2,6-diaminopimelate-D-alanine + Phosphate + H+ + ADP in the cytoplasm. UDP-N-acetylmuramate:L-alanyl-gamma-D-glutamyl-meso-diaminopimelate-D-alanine ligase, encoded by RSc2782.
- H2O + UDP-N-acetylmuramoyl-L-alanyl-D-gamma-glutamyl-meso-2,6-diaminopimelate-D-alanine → UDP-N-acetylmuramoyl-L-alanyl-D-gamma-glutamyl-meso-2,6-diaminopimelate + D-Alanine in the cytoplasm. UDP-N-acetylmuramoyl-L-alanyl-D-gamma-glutamyl-meso-2,6-diaminopimelate-D-alanine L,D-carboxypeptidase, encoded by RSc1452.
- N-Acetyl-D-glucosamine(anhydrous)N-Acetylmuramyl-tetrapeptide + H2O → N-Acetyl-D-glucosamine(anhydrous)N-Acetylmuramyl-tripeptide + D-Alanine in the periplasm. N-Acetyl-D-glucosamine(anhydrous)N-Acetylmuramyl-tetrapeptide L,D-carboxypeptidase (periplasmic), no gene assigned.
- H+ [periplasm] + N-Acetyl-D-glucosamine(anhydrous)N-Acetylmuramyl-tetrapeptide [periplasm] → N-Acetyl-D-glucosamine(anhydrous)N-Acetylmuramyl-tetrapeptide [cytoplasm] + H+ [cytoplasm]. GlcNAc-anhMurNAc tetrapeptide transport in via proton symport (periplasm), encoded by RSc0154.
- N-Acetyl-D-glucosamine(anhydrous)N-Acetylmuramyl-tetrapeptide + H2O → N-Acetyl-D-glucosamine(anhydrous)N-Acetylmuramyl-tripeptide + D-Alanine in the cytoplasm. N-Acetyl-D-glucosamine(anhydrous)N-Acetylmuramyl-tetrapeptide L,D-carboxypeptidase, encoded by RSc1452.
- H2O + N-Acetyl-D-glucosamine(anhydrous)N-Acetylmuramyl-tetrapeptide → 1,6-anhydrous-N-Acetylmuramyl-tetrapeptide + N-Acetyl-D-glucosamine in the cytoplasm. N-Acetyl-D-glucosamine(anhydrous)N-Acetylmuramyl-tetrapeptide beta -1,4-N-acetylglucosaminidase, encoded by RSc1068.
- 1,6-anhydrous-N-Acetylmuramyl-tetrapeptide + H2O → L-alanine-D-glutamate-meso-2,6-diaminoheptanedioate-D-alanine + 1,6-anhydrous-N-Acetylmuramate in the cytoplasm. anhydrous-N-Acetylmuramyl-tetrapeptide amidase, encoded by RSc2806.
- H2O + 1,6-anhydrous-N-Acetylmuramyl-tetrapeptide → 1,6-anhydrous-N-Acetylmuramyl-tripeptide + D-Alanine in the cytoplasm. anhydrous-N-Acetylmuramyl-tetrapeptide L,D-carboxypeptidase, encoded by RSc1452.
- N-Acetyl-D-glucosamine(anhydrous)N-Acetylmuramyl-tetrapeptide + H2O → N-Acetyl-D-glucosamine(anhydrous)N-Acetylmuramic acid + L-alanine-D-glutamate-meso-2,6-diaminoheptanedioate-D-alanine in the cytoplasm. N-Acetyl-D-glucosamine(anhydrous)N-Acetylmuramyl-tetrapeptide amidase, encoded by RSc2806.
- two disacharide linked murein units, tetrapeptide corsslinked tetrapeptide (A2pm-greater_thanD-ala) (middle of chain) + H2O → two linked disacharide tetrapeptide murein units (uncrosslinked, middle of chain) in the periplasm. murein D,D-endopeptidase (murein4px4p) (periplasm), encoded by (RSc1609) or (no_ortholog) or (RSc0584).
- two linked disacharide tetrapeptide murein units (uncrosslinked, middle of chain) → 2 N-Acetyl-D-glucosamine(anhydrous)N-Acetylmuramyl-tetrapeptide in the periplasm. murein lytic transglycosylase (murein4p4p) (periplasm), encoded by (RSc2876) or (no_ortholog) or (RSc0977) or (RSc0918) or (no_ortholog) or (RSc0088).
- H2O + two disacharide linked murein units, pentapeptide corsslinked tripeptide (A2pm-greater_thanA2pm) (middle of chain) → two linked disacharide pentapeptide and tripeptide murein units (uncrosslinked, middle of chain) in the periplasm. murein L,D-endopeptidase (murein5px3p) (periplasm), no gene assigned.
- two disacharide linked murein units, pentapeptide crosslinked tetrapeptide (A2pm-greater_thanD-ala) (middle of chain) + H2O → two linked disacharide pentapeptide and tetrapeptide murein units (uncrosslinked, middle of chain) in the periplasm. murein D,D-endopeptidase (murein5px4p) (periplasm), encoded by (RSc1609) or (no_ortholog) or (RSc0584).
- two disacharide linked murein units, tripeptide crosslinked tetrapeptide (A2pm-greater_thanD-ala) (middle of chain) + H2O → two linked disacharide tetrapeptide and tripeptide murein units (uncrosslinked, middle of chain) in the periplasm. murein D,D-endopeptidase (murein3px4p) (periplasm), encoded by (RSc1609) or (no_ortholog) or (RSc0584).
- two linked disacharide tetrapeptide and tripeptide murein units (uncrosslinked, middle of chain) → N-Acetyl-D-glucosamine(anhydrous)N-Acetylmuramyl-tetrapeptide + N-Acetyl-D-glucosamine(anhydrous)N-Acetylmuramyl-tripeptide in the periplasm. murein lytic transglycosylase (murein4p3p) (periplasm), encoded by (RSc2876) or (no_ortholog) or (RSc0977) or (RSc0918) or (RSc0088) or (no_ortholog).

Subsystem: Murein Recycling